Glyoxylate Metabolism in an organism or community that the file does not name
Subsystem of NT5068 (franciscozorrilla/melanie_screen_GEMs), a genome-scale metabolic model of an organism or community that the file does not name. It holds 4 reactions and 2 genes.
The model file names no subsystems; reactions are grouped by the subsystem or pathway that their identifiers have in BiGG, VMH, KEGG or MetaCyc, so a group may be only a fragment of its pathway.

- 2 Glyoxylate + H+ -> 2-Hydroxy-3-oxopropanoate + CO2 in the cytosol. Glyoxalate carboligase (EC 4.1.1.47), no gene assigned.
- ATP + (R)-Glycerate -> 3-Phospho-D-glycerate + ADP + H+ in the cytosol. Glycerate kinase (EC 2.7.1.31), encoded by NZ_CP019962_1_3901.
- Glyoxylate + H+ + NADH -> Glycolate + NAD+ in the cytosol. Glycolate dehydrogenase (NAD) (EC 1.1.1.79), encoded by NZ_CP019962_1_2154.
- Glyoxylate + H+ + NADPH -> Glycolate + NADP+ in the cytosol. Glycolate dehydrogenase (NADP) (EC 1.1.1.79), encoded by NZ_CP019962_1_2154.